Organism: Escherichia coli K-12 MG1655
Source: ECMDB

Reactions of these enzymes among the pathway's metabolites:
1. Dihydroxyacetone phosphate + Hydrogen Ion + NADPH => NADP + Glycerol 3-phosphate; enzyme: Glycerol-3-phosphate dehydrogenase [NAD(P)+] (gpsA)
2. DG(10:0/19:1(9Z)/0:0) + Hydrogen Ion + Cytidine triphosphate => CDP-DG(10:0/19:1(9Z)) + Pyrophosphate; enzyme: Phosphatidate cytidylyltransferase (cdsA)

Proteins:
1-acyl-sn-glycerol-3-phosphate acyltransferase (plsC, b3018, P26647); Acyl carrier protein (acpP, b1094, P0A6A8); CDP-diacylglycerol--serine O-phosphatidyltransferase (pssA, b2585, P23830); Glycerol-3-phosphate acyltransferase (plsB, b4041, P0A7A7); Glycerol-3-phosphate dehydrogenase [NAD(P)+] (gpsA, b3608, P0A6S7); Phosphatidate cytidylyltransferase (cdsA, b0175, P0ABG1); Phosphatidylserine decarboxylase proenzyme (psd, b4160, P0A8K1)

Metabolites:
CDP-DG(10:0/19:1(9Z)); Carbon dioxide; Coenzyme A; Cytidine monophosphate; Cytidine triphosphate; DG(10:0/19:1(9Z)/0:0); DG(19:1(9Z)/18:1(9Z)/0:0); Dihydroxyacetone phosphate; Glycerol 3-phosphate; Hydrogen ion; L-Serine; LPA(18:1(9Z)/0:0); NADP; NADPH; Octadecenoyl-CoA (N-C18:1CoA); PE(10:0/19:iso); PS(10:0/19:iso); Pyrophosphate; Stearoyl-CoA

Pathway: phospholipid biosynthesis CDP-DG(10:0/19:1(9Z)) IV (PW001831)